Cardiolipin Biosynthesis CL(15:0/a-15:0/20:0/i-21:0) (PW306081)

Organism: Mus musculus
Category: Metabolic
Propagated by homology from PW224108

Description:
Cardiolipin (CL) is an important component of the inner mitochondrial membrane where it constitutes about 20% of the total lipid composition. It is essential for the optimal function of numerous enzymes that are involved in mitochondrial energy metabolism (Wikipedia). Cardiolipin biosynthesis occurs mainly in the mitochondria, but there also exists an alternative synthesis route for CDP-diacylglycerol that takes place in the endoplasmic reticulum. This second route may supplement this pathway. All membrane-localized enzymes are coloured dark green in the image. First, dihydroxyacetone phosphate (or glycerone phosphate) from glycolysis is used by the cytosolic enzyme glycerol-3-phosphate dehydrogenase [NAD(+)] to synthesize sn-glycerol 3-phosphate. Second, the mitochondrial outer membrane enzyme glycerol-3-phosphate acyltransferase esterifies an acyl-group to the sn-1 position of sn-glycerol 3-phosphate to form 1-acyl-sn-glycerol 3-phosphate (lysophosphatidic acid or LPA). Third, the enzyme 1-acyl-sn-glycerol-3-phosphate acyltransferase converts LPA into phosphatidic acid (PA or 1,2-diacyl-sn-glycerol 3-phosphate) by esterifying an acyl-group to the sn-2 position of the glycerol backbone. PA is then transferred to the inner mitochondrial membrane to continue cardiolipin synthesis. Fourth, magnesium-dependent phosphatidate cytidylyltransferase catalyzes the conversion of PA into CDP-diacylglycerol. Fifth, CDP-diacylglycerol--glycerol-3-phosphate 3-phosphatidyltransferase synthesizes phosphatidylglycerophosphate (PGP). Sixth, phosphatidylglycerophosphatase and protein-tyrosine phosphatase dephosphorylates PGP to form phosphatidylglycerol (PG). Last, cardiolipin synthase catalyzes the synthesis of cardiolipin by transferring a phosphatidyl group from a second CDP-diacylglycerol to PG. It requires a divalent metal cation cofactor.

Reactions among these elements:
1. Dihydroxyacetone phosphate + NADH => Glycerol 3-phosphate + NAD; catalyst: Glycerol-3-phosphate dehydrogenase [NAD(+)], cytoplasmic (Gpd1)
2. CDP-DG(15:0/15:0) + Glycerol 3-phosphate => PGP(15:0/15:0) + Cytidine monophosphate; catalyst: CDP-diacylglycerol--glycerol-3-phosphate 3-phosphatidyltransferase, mitochondrial

Proteins:
Glycerol-3-phosphate dehydrogenase [NAD(+)], cytoplasmic (Gpd1, P13707); Glycerol-3-phosphate dehydrogenase [NAD(+)], cytoplasmic (Gpd1, Q5DTS5); 1-Acyl-sn-glycerol-3-phosphate acyltransferase epsilon (Agpat5, Q9D1E8); 1-acyl-sn-glycerol-3-phosphate acyltransferase epsilon (Agpat5, Q8CGN6); Phosphatidate cytidylyltransferase 2 (Cds2, Q99L43); Phosphatidate cytidylyltransferase 2 (Cds2, Q6NSU1); CDP-diacylglycerol--glycerol-3-phosphate 3-phosphatidyltransferase, mitochondrial (Pgs1, Q8BHF7); CDP-diacylglycerol--glycerol-3-phosphate 3-phosphatidyltransferase, mitochondrial (Pgs1, Q8R4R7); Phosphatidylglycerophosphatase and protein-tyrosine phosphatase 1 (Ptpmt1, Q66GT5); Phosphatidylglycerophosphatase and protein-tyrosine phosphatase 1 (Ptpmt1, Q9D622); Glycerol-3-phosphate acyltransferase; Cardiolipin synthase

Genes in the diagram:
Gpam, Crls1

Metabolites:
CDP-DG(15:0/15:0); Coenzyme A; Cytidine monophosphate; Cytidine triphosphate; Dihydroxyacetone phosphate; Glycerol 3-phosphate; Hydrogen Ion; LysoPA(15:0/0:0); NAD; NADH; Oleoyl-CoA; PA(15:0/15:0); PG(16:0/16:0); PGP(15:0/15:0); Phosphate; Pyrophosphate; Tetradecanoyl-CoA ; Water